Path2Models BMID000000141639: genome-scale metabolic model of Sphaerochaeta globosa (strain ATCC BAA-1886 / DSM 22777 / Buddy)
Generated automatically from KEGG and MetaCyc with the SuBliMinaL Toolbox for the Path2Models project (PMID 24180668). The file also holds 806 placeholder transport steps without genes, one for each metabolite, which are not listed.

The model has 735 reactions, 1554 metabolites and 486 genes. Metabolites by compartment: intracellular 761, extracellular 760, biomass 33.
The model assigns no subsystems; reactions are grouped by the KEGG pathway of their KEGG reaction, so a group may be only a fragment of its pathway. Arrows are two-way because the pipeline did not curate directions.

Subsystems (reactions, genes):
- Purine metabolism: 83, 62
- Pyrimidine metabolism: 63, 42
- Glycolysis / Gluconeogenesis: 37, 29
- Amino sugar and nucleotide sugar metabolism: 36, 44
- Arginine and proline metabolism: 32, 29
- Pyruvate metabolism: 28, 34
- Fatty acid biosynthesis: 28, 15
- Cysteine and methionine metabolism: 27, 20
- Glycine, serine and threonine metabolism: 26, 26
- Pentose phosphate pathway: 24, 34
- Valine, leucine and isoleucine biosynthesis: 23, 12
- Methane metabolism: 22, 27
- Galactose metabolism: 22, 21
- Aminoacyl-tRNA biosynthesis: 22, 23
- Citrate cycle (TCA cycle): 21, 21
- Starch and sucrose metabolism: 20, 24
- Fructose and mannose metabolism: 19, 18
- Glyoxylate and dicarboxylate metabolism: 19, 19
- Alanine, aspartate and glutamate metabolism: 19, 24
- Phenylalanine, tyrosine and tryptophan biosynthesis: 19, 11
- Carbon fixation pathways in prokaryotes: 18, 28
- Pentose and glucuronate interconversions: 18, 20
- Reactions with no subsystem: 18, 26
- Carbon fixation in photosynthetic organisms: 17, 22
- Valine, leucine and isoleucine degradation: 15, 10
- One carbon pool by folate: 15, 9
- Porphyrin and chlorophyll metabolism: 15, 10
- Peptidoglycan biosynthesis: 14, 12
- Pantothenate and CoA biosynthesis: 13, 14
- Lysine biosynthesis: 13, 18
- Terpenoid backbone biosynthesis: 12, 9
- Nitrogen metabolism: 11, 10
- Nicotinate and nicotinamide metabolism: 11, 8
- Histidine metabolism: 10, 9
- Glycerophospholipid metabolism: 9, 11
- Vitamin B6 metabolism: 9, 7
- Cyanoamino acid metabolism: 8, 9
- Biotin metabolism: 8, 5
- Carotenoid biosynthesis: 8, 3
- Glutathione metabolism: 7, 8
- Ascorbate and aldarate metabolism: 7, 5
- Selenocompound metabolism: 7, 8
- Streptomycin biosynthesis: 7, 14
- Inositol phosphate metabolism: 6, 7
- Butanoate metabolism: 6, 12
- Glycerolipid metabolism: 6, 11
- Phenylalanine metabolism: 6, 4
- Biosynthesis of unsaturated fatty acids: 5, 9
- Propanoate metabolism: 5, 8
- D-Glutamine and D-glutamate metabolism: 5, 9
- C5-Branched dibasic acid metabolism: 5, 7
- Tyrosine metabolism: 5, 6
- Thiamine metabolism: 5, 4
- Fatty acid degradation: 4, 7
- Polyketide sugar unit biosynthesis: 4, 7
- Folate biosynthesis: 4, 2
- Benzoate degradation: 3, 3
- Ubiquinone and other terpenoid-quinone biosynthesis: 3, 3
- Sulfur metabolism: 3, 3
- Glucosinolate biosynthesis: 3, 2
- Taurine and hypotaurine metabolism: 3, 6
- Phosphonate and phosphinate metabolism: 3, 3
- D-Arginine and D-ornithine metabolism: 3, 1
- Sphingolipid metabolism: 3, 5
- Riboflavin metabolism: 3, 2
- Glycosaminoglycan degradation: 3, 3
- Fatty acid elongation: 2, 6
- Lysine degradation: 2, 2
- Tryptophan metabolism: 2, 2
- Isoquinoline alkaloid biosynthesis: 2, 2
- Tropane, piperidine and pyridine alkaloid biosynthesis: 2, 2
- D-Alanine metabolism: 2, 4
- Arachidonic acid metabolism: 2, 3
- Chloroalkane and chloroalkene degradation: 2, 1
- Naphthalene degradation: 2, 1
- Lipoic acid metabolism: 2, 1
- Atrazine degradation: 2, 2
- Glycosphingolipid biosynthesis - ganglio series: 2, 2
- Synthesis and degradation of ketone bodies: 1, 1
- beta-Alanine metabolism: 1, 1
- Novobiocin biosynthesis: 1, 2
- Dioxin degradation: 1, 1
- Xylene degradation: 1, 1
- Butirosin and neomycin biosynthesis: 1, 2
- Biosynthesis of vancomycin group antibiotics: 1, 1
- Tetracycline biosynthesis: 1, 4
- Aflatoxin biosynthesis: 1, 4
- Zeatin biosynthesis: 1, 1
- Lipopolysaccharide biosynthesis: 1, 1
- Phenylpropanoid biosynthesis: 1, 4
- Biosynthesis of ansamycins: 1, 8
- Aminobenzoate degradation: 1, 1
- Nitrotoluene degradation: 1, 2

Biomass reaction BIOMASS_REACTION: glycine + L-tyrosine zwitterion + L-aspartate(1-) + L-lysinium(1+) + L-threonine zwitterion + L-isoleucine zwitterion + L-leucine zwitterion + L-valine zwitterion + L-argininium(1+) + L-asparagine zwitterion + glutamate(1-) + L-glutamine zwitterion + L-proline + L-histidine zwitterion + L-alanine zwitterion + L-serine + L-cysteine zwitterion + L-methionine zwitterion + L-phenylalanine + L-tryptophan zwitterion + AMP + GMP(3-) + CMP + UMP(2-) + dAMP + dGMP(2-) + dCMP(2-) + dTMP + glycogen + ATP => ADP + phosphate + biomass